ecModel_batch (SysBioChalmers/EnzymeConstrained_humanModels): Terpenoid backbone biosynthesis
Organism: Homo sapiens
17 reactions and 12 genes.

reaction | equation | compartment | EC | gene rule | PMID
arm_HMR_6901: (arm) | farnesyl-PP + 7 isopentenyl-pPP → pmet_HMR_6901 | cytosol | - | PDSS1 or PDSS2 | -
HMR_6901No1: (No1) | pmet_HMR_6901 [cytosol] + 2.4155e-05 prot_Q5T2R2 [extracellular] → all-trans-decaprenyl-diphosphate [cytosol] + 7 PPi [cytosol] | several | - | PDSS1 | -
HMR_6901No2: (No2) | pmet_HMR_6901 [cytosol] + 2.4155e-05 prot_Q86YH6 [extracellular] → all-trans-decaprenyl-diphosphate [cytosol] + 7 PPi [cytosol] | several | - | PDSS2 | -
HMR_6903No1: (No1) | 4-hydroxybenzoate [mitochondria] + all-trans-decaprenyl-diphosphate [mitochondria] + 0.036619 prot_Q96H96 [extracellular] → 3-decaprenyl-4-hydroxybenzoate [mitochondria] + PPi [mitochondria] | several | - | COQ2 | -
HMR_6904No1: (No1) | 3-decaprenyl-4-hydroxybenzoate [mitochondria] + H+ [mitochondria] + NADPH [mitochondria] + O2 [mitochondria] + 1.177e-05 prot_Q9Y2Z9 [extracellular] → 3,4-dihydroxy-5-all-trans-decaprenylbenzoate [mitochondria] + H2O [mitochondria] + NADP+ [mitochondria] | several | - | COQ6 | -
HMR_6905No1: (No1) | 3,4-dihydroxy-5-all-trans-decaprenylbenzoate [mitochondria] + SAM [mitochondria] + 3.1566e-06 prot_Q9NZJ6 [extracellular] → 3-methoxy-4-hydroxy-5-all-trans-decaprenylbenzoate [mitochondria] + H+ [mitochondria] + SAH [mitochondria] | several | - | COQ3 | -
HMR_6906 | 3-methoxy-4-hydroxy-5-all-trans-decaprenylbenzoate + H+ → 2-methoxy-6-(all-trans-decaprenyl)phenol + CO2 | mitochondria | 4.1.1.- | - | -
HMR_6907No1: (No1) | 2-methoxy-6-(all-trans-decaprenyl)phenol [mitochondria] + 3 H+ [mitochondria] + NADPH [mitochondria] + O2 [mitochondria] + 1.177e-05 prot_Q9Y2Z9 [extracellular] → 2-methoxy-6-all trans-decaprenyl-2-methoxy-1,4-benzoquinol [mitochondria] + H2O [mitochondria] + NADP+ [mitochondria] | several | - | COQ6 | -
HMR_6908No1: (No1) | 2-methoxy-6-all trans-decaprenyl-2-methoxy-1,4-benzoquinol [mitochondria] + SAM [mitochondria] + 3.1566e-06 prot_Q5HYK3 [extracellular] → 6-methoxy-3-methyl-2-all-trans-decaprenyl-1,4-benzoquinol [mitochondria] + H+ [mitochondria] + SAH [mitochondria] | several | - | COQ5 | -
HMR_6909No1: (No1) | 6-methoxy-3-methyl-2-all-trans-decaprenyl-1,4-benzoquinol [mitochondria] + H+ [mitochondria] + NADPH [mitochondria] + O2 [mitochondria] + 1.177e-05 prot_Q99807 [extracellular] → 3-demethylubiquinol-10 [mitochondria] + H2O [mitochondria] + NADP+ [mitochondria] | several | - | COQ7 | -
HMR_6910No1: (No1) | 3-demethylubiquinol-10 [mitochondria] + SAM [mitochondria] + 3.1566e-06 prot_Q9NZJ6 [extracellular] → 2 H+ [mitochondria] + SAH [mitochondria] + ubiquinol [mitochondria] | several | - | COQ3 | -
HMR_7165 | cysteine → L-cysteine + H2O | cytosol | - | - | -
HMR_7166No1: (No1) | L-cysteine [cytosol] + farnesyl-PP [cytosol] + 0.00042088 prot_P49354 [extracellular] + 0.00042088 prot_P49356 [extracellular] → PPi [cytosol] + S-farnesyl-protein [cytosol] | several | - | FNTA and FNTB | -
HMR_7167No1: (No1) | H2O [cytosol] + S-farnesyl-protein [cytosol] + 1.7841e-06 prot_O75844 [extracellular] → S-farnesyl-L-cysteine [cytosol] | several | - | ZMPSTE24 | -
HMR_7168No1: (No1) | S-farnesyl-L-cysteine [cytosol] + SAM [cytosol] + 0.00022222 prot_O60725 [extracellular] → S-farnesyl-L-cysteine-methyl ester [cytosol] + H+ [cytosol] + SAH [cytosol] | several | - | ICMT | -
HMR_7169 | S-farnesyl-L-cysteine-methyl ester + H2O → farnesylcysteine | cytosol | - | - | -
HMR_7170No1: (No1) | farnesylcysteine [cytosol] + H2O [cytosol] + O2 [cytosol] + 2.0886 prot_Q9UHG3 [extracellular] → 2-trans,6-trans-farnesal [cytosol] + cysteine [cytosol] + H2O2 [cytosol] | several | - | PCYOX1 | -